L-asparagine degradation III (mammalian) in Ectocarpus
Subsystem of 16bestgem Ectocarpus sp7, a genome-scale metabolic model of Ectocarpus. It holds 3 reactions and 10 genes.

- N4-(β-N-acetyl-D-glucosaminyl)-L-asparagine + H2O -> H+ + N-acetyl-β-glucosaminylamine + L-aspartate in the cytosol. N4-(beta-N-Acetyl-D-glucosaminyl)-L-asparagine amidohydrolase, encoded by (Ec_06_010440_1) or (Ec_27_003980_1).
- L-aspartate + 2-oxoglutarate <-> oxaloacetate + L-glutamate in the cytosol. L-Aspartate:2-oxoglutarate aminotransferase, encoded by (Ec_03_003270_1) or (Ec_23_003500_1) or (Ec_09_004540_1) or (Ec_06_001940_1) or (Ec_27_003130_1) or (Ec_14_005830_1).
- L-asparagine + H2O -> L-aspartate + ammonium in the cytosol. L-Asparagine amidohydrolase, encoded by (Ec_11_002360_1) or (Ec_27_003980_1) or (Ec_10_000590_1).

Genes: Ec_06_010440_1, Ec_27_003980_1, Ec_03_003270_1, Ec_23_003500_1, Ec_09_004540_1, Ec_06_001940_1, Ec_27_003130_1, Ec_14_005830_1, Ec_11_002360_1, Ec_10_000590_1